AGORA 1.03 Streptococcus thermophilus LMG 18311: Arginine and proline metabolism
Organism: Streptococcus thermophilus LMG 18311
17 reactions and 22 genes.

- N(2)-acetyl-L-ornithine + Carbamoyl phosphate => N-Acetyl-L-citrulline + phosphate in the cytosol. N-acetylornithine carbamoyltransferase, encoded by 264199.4.peg.611.
- N(2)-acetyl-L-ornithine + 2-Oxoglutarate <=> 2-acetamido-5-oxopentanoate + L-glutamate(1-) in the cytosol. acetylornithine transaminase (EC 2.6.1.11), encoded by 264199.4.peg.470.
- ATP + L-glutamate(1-) => ADP + L-Glutamate 5-phosphate in the cytosol. glutamate 5-kinase (EC 2.7.2.11), encoded by 264199.4.peg.1682.
- L-Glutamate 5-phosphate + H+ + NADPH <=> L-Glutamate 5-semialdehyde + NADP+ + phosphate in the cytosol. Glutamate-5-semialdehyde dehydrogenase, reversible, encoded by 264199.4.peg.1681.
- N(2)-acetyl-L-ornithine + L-glutamate(1-) <=> N-acetyl-L-glutamate(2-) + Ornithine in the cytosol. ornithine transacetylase (EC 2.3.1.35), encoded by 264199.4.peg.304 or 264199.4.peg.468.
- N-acetyl-L-glutamate(2-) + ATP => N-acetyl-L-gamma-glutamyl phosphate(3-) + ADP in the cytosol. acetylglutamate kinase (EC 2.7.2.8), encoded by 264199.4.peg.469.
- 4-Guanidinobutanamide + H2O => 4-Guanidinobutanoate + Ammonium in the cytosol. amidase (EC 3.5.1.4), encoded by 264199.4.peg.465.
- H2O + 2-Phenylacetamide => Ammonium + phenylacetate in the cytosol. amidase (EC 3.5.1.11, 3.5.1.4), encoded by 264199.4.peg.465.
- Acetamide + H2O => acetate + Ammonium in the cytosol. amidase (EC 3.5.1.4), encoded by 264199.4.peg.465.
- Acrylamide + H2O => acrylate + Ammonium in the cytosol. amidase (EC 3.5.1.4), encoded by 264199.4.peg.465.
- L-argininium(1+) + H+ => agmatinium(2+) + CO2 in the cytosol. arginine decarboxylase (EC 4.1.1.19), no gene assigned.
- agmatinium(2+) + H2O => Putrescine + Urea in the cytosol. agmatinase (EC 3.5.3.11), encoded by 264199.4.peg.914.
- H2O + 2 H+ + Urea => CO2 + 2 Ammonium in the cytosol. urease (EC 3.5.1.5), encoded by 264199.4.peg.287 and 264199.4.peg.288 and 264199.4.peg.289 and 264199.4.peg.290 and 264199.4.peg.291 and 264199.4.peg.292 and 264199.4.peg.293.
- 2-Oxoglutarate + erythro-4-hydroxy-L-glutamate(1-) => 4-hydroxy-2-oxoglutarate(2-) + L-glutamate(1-) in the cytosol. L-Erythro-4-Hydroxyglutamate:2-Oxoglutarate Aminotransferase (EC 2.6.1.23), encoded by 264199.4.peg.1459 or 264199.4.peg.1610 or 264199.4.peg.360 or 264199.4.peg.813.
- 5-Methylthioadenosine + H2O => 5-Methylthio-D-ribose + Adenine in the cytosol. methylthioadenosine nucleosidase (EC 3.2.2.16, 3.2.2.9), encoded by 264199.4.peg.569.
- NADP+ + L-proline <=> 1-Pyrroline-5-carboxylate + 2 H+ + NADPH in the cytosol. L-ProlineNADP+ 5-oxidoreductase, encoded by 264199.4.peg.1832.
- NAD+ + L-proline => 1-Pyrroline-5-carboxylate + 2 H+ + NADH in the cytosol. L-ProlineNAD+ 5-Oxidoreductase (EC 1.5.1.2, 1.5.99.8), encoded by 264199.4.peg.1832.